# Metabolic pathways - Purpureocillium lilacinum (part 3 of 10)
KEGG pathway plj01100
Organism: Purpureocillium lilacinum (Eukaryotes > Fungi > Ascomycetes > Sordariomycetes)
Genes are placed on KEGG's reference pathway by orthology. The organism may not use every step.

Tryptophan biosynthesis, chorismate => tryptophan (module M00023, complete in this genome)
1. Chorismate <=> Anthranilate. Chorismate + Ammonia <=> Anthranilate + Pyruvate + H2O (R00985, EC 4.1.3.27). Catalysed by anthranilate synthase component I: PLICBS_008416 (28889114); anthranilate synthase / indole-3-glycerol phosphate synthase / phosphoribosylanthranilate isomerase: PLICBS_000601 (28883422). Alternatively: Chorismate + L-Glutamine <=> Anthranilate + Pyruvate + L-Glutamate (R00986, EC 4.1.3.27). Catalysed by anthranilate synthase component I: PLICBS_008416; anthranilate synthase / indole-3-glycerol phosphate synthase / phosphoribosylanthranilate isomerase: PLICBS_000601.
2. Anthranilate <=> N-(5-Phospho-D-ribosyl)anthranilate. N-(5-Phospho-D-ribosyl)anthranilate + Diphosphate <=> Anthranilate + 5-Phospho-alpha-D-ribose 1-diphosphate (R01073, EC 2.4.2.18). Catalysed by anthranilate phosphoribosyltransferase: PLICBS_007380 (28885858).
3. N-(5-Phospho-D-ribosyl)anthranilate <=> 1-(2-Carboxyphenylamino)-1-deoxy-D-ribulose 5-phosphate (R03509, EC 5.3.1.24). Catalysed by anthranilate synthase / indole-3-glycerol phosphate synthase / phosphoribosylanthranilate isomerase: PLICBS_000601.
4. 1-(2-Carboxyphenylamino)-1-deoxy-D-ribulose 5-phosphate <=> Indoleglycerol phosphate. 1-(2-Carboxyphenylamino)-1-deoxy-D-ribulose 5-phosphate <=> Indoleglycerol phosphate + CO2 + H2O (R03508, EC 4.1.1.48). Catalysed by anthranilate synthase / indole-3-glycerol phosphate synthase / phosphoribosylanthranilate isomerase: PLICBS_000601.
5. Indoleglycerol phosphate <=> L-Tryptophan. L-Serine + Indoleglycerol phosphate <=> L-Tryptophan + D-Glyceraldehyde 3-phosphate + H2O (R02722, EC 4.2.1.20). Catalysed by tryptophan synthase: PLICBS_009222 (28888793).

Tyrosine degradation, tyrosine => homogentisate (module M00044, complete in this genome)
1. L-Tyrosine <=> 3-(4-Hydroxyphenyl)pyruvate. L-Tyrosine + 2-Oxoglutarate <=> 3-(4-Hydroxyphenyl)pyruvate + L-Glutamate (R00734, EC 2.6.1.1, 2.6.1.5, 2.6.1.57, 2.6.1.9). Catalysed by histidinol-phosphate aminotransferase: PLICBS_000997; aromatic amino acid aminotransferase I / 2-aminoadipate transaminase: PLICBS_006998; aspartate aminotransferase, cytoplasmic: PLICBS_000849 (28883154); aspartate aminotransferase, mitochondrial: PLICBS_009225 (28888796). Alternatively: L-Tyrosine + H2O + Oxygen <=> 3-(4-Hydroxyphenyl)pyruvate + Ammonia + Hydrogen peroxide (R00729, EC 1.4.3.2). Catalysed by L-amino-acid oxidase: PLICBS_005307 (28884030), PLICBS_003497 (28888293).
2. 3-(4-Hydroxyphenyl)pyruvate <=> Homogentisate. 3-(4-Hydroxyphenyl)pyruvate + Oxygen <=> Homogentisate + CO2 (R02521, EC 1.13.11.27). Catalysed by 4-hydroxyphenylpyruvate dioxygenase: PLICBS_008538 (28888977).
3. Homogentisate <=> 4-Maleylacetoacetate. Homogentisate + Oxygen <=> 4-Maleylacetoacetate (R02519, EC 1.13.11.5). Catalysed by homogentisate 1,2-dioxygenase: PLICBS_001645 (28882318), PLICBS_005977 (28884765).
4. 4-Maleylacetoacetate <=> 4-Fumarylacetoacetate (R03181, EC 5.2.1.2). Catalysed by maleylacetoacetate isomerase: PLICBS_010515 (28891406).
5. 4-Fumarylacetoacetate <=> Acetoacetate + Fumarate. Acetoacetate + Fumarate <=> 4-Fumarylacetoacetate + H2O (R01364, EC 3.7.1.2). Catalysed by fumarylacetoacetase: PLICBS_010516 (28891405).

Glyoxylate cycle (module M00012, complete in this genome)
1. Acetyl-CoA + Oxaloacetate <=> Citrate. Reaction R00351 (PLICBS_008219, PLICBS_003539), as in step 1 of module M00009.
2. Citrate <=> cis-Aconitate. Reaction R01325 (PLICBS_005711), as in step 2 of module M00009.
3. cis-Aconitate <=> Isocitrate. Reaction R01900 (PLICBS_005711), as in step 2 of module M00009.
4. Isocitrate <=> Glyoxylate. Isocitrate <=> Succinate + Glyoxylate (R00479, EC 4.1.3.1). Catalysed by isocitrate/methylisocitrate lyase: PLICBS_003540 (28888335), PLICBS_010351 (28891590).
5. Acetyl-CoA + Glyoxylate <=> (S)-Malate. (S)-Malate + CoA <=> Acetyl-CoA + H2O + Glyoxylate (R00472, EC 2.3.3.9). Catalysed by malate synthase: PLICBS_001493 (28882481).
6. (S)-Malate <=> Oxaloacetate. Reaction R00342 (PLICBS_002284, PLICBS_010484), as in step 10 of module M00009.

Thiamine biosynthesis, pyridoxal-5P => TMP/thiamine/TPP (module M00898, complete in this genome)
1. Glycine + NAD+ <=> ADP-5-ethyl-4-methylthiazole-2-carboxylate. NAD+ + Glycine + [Protein]-L-cysteine <=> ADP-5-ethyl-4-methylthiazole-2-carboxylate + Nicotinamide + [Protein]-dehydroalanine + 3 H2O (R10685, EC 2.4.2.60). Catalysed by cysteine-dependent adenosine diphosphate thiazole synthase: PLICBS_010469 (28891457).
2. ADP-5-ethyl-4-methylthiazole-2-carboxylate <=> 2-(2-Carboxy-4-methylthiazol-5-yl)ethyl phosphate. Reaction R10711. No gene is listed for this step.
3. New starting compound: Pyridoxal phosphate <=> 4-Amino-2-methyl-5-(phosphooxymethyl)pyrimidine. Pyridoxal phosphate + L-Histidine <=> 4-Amino-2-methyl-5-(phosphooxymethyl)pyrimidine (R10686). Catalysed by pyrimidine precursor biosynthesis enzyme: PLICBS_005859 (28884634).
4. 4-Amino-2-methyl-5-(phosphooxymethyl)pyrimidine <=> 4-Amino-5-hydroxymethyl-2-methylpyrimidine diphosphate. ATP + 4-Amino-2-methyl-5-(phosphooxymethyl)pyrimidine <=> ADP + 4-Amino-5-hydroxymethyl-2-methylpyrimidine diphosphate (R04509, EC 2.7.4.7). Catalysed by hydroxymethylpyrimidine/phosphomethylpyrimidine kinase / thiaminase: PLICBS_005752 (28884498).
5. 4-Amino-5-hydroxymethyl-2-methylpyrimidine diphosphate + 2-(2-Carboxy-4-methylthiazol-5-yl)ethyl phosphate <=> Thiamin monophosphate. 4-Amino-5-hydroxymethyl-2-methylpyrimidine diphosphate + 2-(2-Carboxy-4-methylthiazol-5-yl)ethyl phosphate <=> Thiamin monophosphate + Diphosphate + CO2 (R10712, EC 2.5.1.3). Catalysed by thiamine-phosphate diphosphorylase / hydroxyethylthiazole kinase: PLICBS_003010 (90642733).
6. Thiamin monophosphate <=> Thiamine. Thiamin monophosphate + H2O <=> Thiamine + Orthophosphate (R02135, EC 3.1.3.1, 3.1.3.100, 3.1.3.2). Catalysed by alkaline phosphatase: PLICBS_005731 (28884474); acid phosphatase: PLICBS_000711 (28883306); low molecular weight phosphotyrosine protein phosphatase: PLICBS_001962 (28886625); thiamine phosphate phosphatase / amino-HMP aminohydrolase: PLICBS_007191 (28885656).
7. Thiamine <=> Thiamin diphosphate. ATP + Thiamine <=> AMP + Thiamin diphosphate (R00619, EC 2.7.6.2). Catalysed by thiamine pyrophosphokinase: PLICBS_010506 (28891415).

Guanine ribonucleotide biosynthesis, IMP => GDP,GTP (module M00050, complete in this genome)
1. IMP <=> Xanthosine 5'-phosphate. IMP + NAD+ + H2O <=> Xanthosine 5'-phosphate + NADH + H+ (R01130, EC 1.1.1.205). Catalysed by IMP dehydrogenase: PLICBS_004460 (28891241).
2. Xanthosine 5'-phosphate <=> GMP. ATP + Xanthosine 5'-phosphate + Ammonia <=> AMP + Diphosphate + GMP (R01230, EC 6.3.5.2). Catalysed by GMP synthase (glutamine-hydrolysing): PLICBS_005380 (28884107). Alternatively: ATP + Xanthosine 5'-phosphate + L-Glutamine + H2O <=> AMP + Diphosphate + GMP + L-Glutamate (R01231, EC 6.3.5.2). Catalysed by GMP synthase (glutamine-hydrolysing): PLICBS_005380.
3. GMP <=> GDP. ATP + GMP <=> ADP + GDP (R00332, EC 2.7.4.8). Catalysed by guanylate kinase: PLICBS_008574 (28888944).
4. GDP <=> GTP. ATP + GDP <=> ADP + GTP (R00330, EC 2.7.4.6). Catalysed by nucleoside-diphosphate kinase: PLICBS_009686.

Pyrimidine ribonucleotide biosynthesis, UMP => UDP/UTP,CDP/CTP (module M00052, complete in this genome)
1. UMP <=> UDP. ATP + UMP <=> ADP + UDP (R00158, EC 2.7.4.14). Catalysed by UMP-CMP kinase: PLICBS_002695 (28887445).
2. UDP <=> UTP. ATP + UDP <=> ADP + UTP (R00156, EC 2.7.4.6). Catalysed by nucleoside-diphosphate kinase: PLICBS_009686.
3. UTP <=> CTP. ATP + UTP + Ammonia <=> ADP + Orthophosphate + CTP (R00571, EC 6.3.4.2). Catalysed by CTP synthase: PLICBS_000702 (28883316). Alternatively: ATP + UTP + L-Glutamine + H2O <=> ADP + Orthophosphate + CTP + L-Glutamate (R00573, EC 6.3.4.2). Catalysed by CTP synthase: PLICBS_000702.
4. CTP <=> CDP. ATP + CDP <=> ADP + CTP (R00570, EC 2.7.4.6). Catalysed by nucleoside-diphosphate kinase: PLICBS_009686.

C1-unit interconversion, eukaryotes (module M00141, complete in this genome)
1. Tetrahydrofolate <=> 5,10-Methylenetetrahydrofolate. 5,10-Methylenetetrahydrofolate + Glycine + H2O <=> Tetrahydrofolate + L-Serine (R00945, EC 2.1.2.1). Catalysed by glycine hydroxymethyltransferase: PLICBS_005377 (28884104), PLICBS_010263 (28891692).
2. 5,10-Methylenetetrahydrofolate <=> 5,10-Methenyltetrahydrofolate. 5,10-Methylenetetrahydrofolate + NADP+ <=> 5,10-Methenyltetrahydrofolate + NADPH (R01220, EC 1.5.1.5). Catalysed by methylenetetrahydrofolate dehydrogenase (NADP+) / methenyltetrahydrofolate cyclohydrolase / formyltetrahydrofolate synthetase: PLICBS_010335 (28891610). Alternatively: 5,10-Methylenetetrahydrofolate + NAD+ <=> 5,10-Methenyltetrahydrofolate + NADH (R01218, EC 1.5.1.15). Catalysed by methylenetetrahydrofolate dehydrogenase (NAD+): PLICBS_002549 (28887288).
3. 5,10-Methenyltetrahydrofolate <=> 10-Formyltetrahydrofolate. 5,10-Methenyltetrahydrofolate + H2O <=> 10-Formyltetrahydrofolate + H+ (R01655, EC 3.5.4.9). Catalysed by methylenetetrahydrofolate dehydrogenase (NADP+) / methenyltetrahydrofolate cyclohydrolase / formyltetrahydrofolate synthetase: PLICBS_010335.
4. 10-Formyltetrahydrofolate <=> Tetrahydrofolate. Tetrahydrofolate + Formate + ATP <=> ADP + Orthophosphate + 10-Formyltetrahydrofolate (R00943, EC 6.3.4.3). Catalysed by methylenetetrahydrofolate dehydrogenase (NADP+) / methenyltetrahydrofolate cyclohydrolase / formyltetrahydrofolate synthetase: PLICBS_010335.

Biotin biosynthesis, pimeloyl-ACP/CoA => biotin (module M00123, complete in this genome)
1. Pimeloyl-[acyl-carrier protein] <=> 8-Amino-7-oxononanoate. Pimeloyl-[acyl-carrier protein] + L-Alanine <=> 8-Amino-7-oxononanoate + Acyl-carrier protein + CO2 (R10124, EC 2.3.1.47). Catalysed by 8-amino-7-oxononanoate synthase: PLICBS_007552 (28886041), PLICBS_006374 (28892602).
2. New starting compound: Pimeloyl-CoA <=> 8-Amino-7-oxononanoate. Pimeloyl-CoA + L-Alanine <=> 8-Amino-7-oxononanoate + CoA + CO2 (R03210, EC 2.3.1.47). Catalysed by 8-amino-7-oxononanoate synthase: PLICBS_007552, PLICBS_006374.
3. 8-Amino-7-oxononanoate <=> 7,8-Diaminononanoate. S-Adenosyl-L-methionine + 8-Amino-7-oxononanoate <=> S-Adenosyl-4-methylthio-2-oxobutanoate + 7,8-Diaminononanoate (R03231, EC 2.6.1.62). Catalysed by bifunctional dethiobiotin synthetase / spermidine---8-amino-7-oxononanoate transaminase: PLICBS_007553 (28886042).
4. 7,8-Diaminononanoate <=> Dethiobiotin. ATP + 7,8-Diaminononanoate + CO2 <=> ADP + Orthophosphate + Dethiobiotin (R03182, EC 6.3.3.3). Catalysed by bifunctional dethiobiotin synthetase / spermidine---8-amino-7-oxononanoate transaminase: PLICBS_007553.
5. Dethiobiotin <=> Biotin. Dethiobiotin + Sulfur donor + 2 S-Adenosyl-L-methionine + 2 e- + 2 H+ <=> Biotin + 2 L-Methionine + 2 5'-Deoxyadenosine (R01078, EC 2.8.1.6). Catalysed by biotin synthase: PLICBS_007551 (28886040).

Sphingosine biosynthesis (module M00099, complete in this genome)
1. Palmitoyl-CoA <=> 3-Dehydrosphinganine. Palmitoyl-CoA + L-Serine <=> 3-Dehydrosphinganine + CoA + CO2 (R01281, EC 2.3.1.50). Catalysed by serine palmitoyltransferase: PLICBS_005719 (28884463), PLICBS_005775 (28884532).
2. 3-Dehydrosphinganine <=> Sphinganine. Sphinganine + NADP+ <=> 3-Dehydrosphinganine + NADPH + H+ (R02978, EC 1.1.1.102). Catalysed by 3-dehydrosphinganine reductase: PLICBS_003109 (28887893), PLICBS_006371 (90643105).
3. Sphinganine <=> Dihydroceramide. Acyl-CoA + Sphinganine <=> CoA + Dihydroceramide (R06517, EC 2.3.1.297). Catalysed by very-long-chain ceramide synthase: PLICBS_000621 (28883402), PLICBS_000288 (28883776), PLICBS_003362 (28888154).
4. Dihydroceramide <=> N-Acylsphingosine. Dihydroceramide + 2 Ferrocytochrome b5 + Oxygen + 2 H+ <=> N-Acylsphingosine + 2 Ferricytochrome b5 + 2 H2O (R06519, EC 1.14.19.17). Catalysed by sphingolipid 4-desaturase/C4-monooxygenase: PLICBS_001936 (28886593).
5. N-Acylsphingosine <=> Sphingosine. N-Acylsphingosine + H2O <=> Fatty acid + Sphingosine (R01494, EC 3.5.1.23). Catalysed by neutral ceramidase: PLICBS_006076 (28884873), PLICBS_002167 (28886847), PLICBS_004937 (28890726).

Galacturonate degradation, fungi, galacturonate => glycerol (module M00630, complete in this genome)
1. D-Galacturonate <=> L-Galactonate. L-Galactonate + NADP+ <=> D-Galacturonate + NADPH + H+ (R07676, EC 1.1.1.365, 1.1.1.-). Catalysed by D-galacturonate reductase: PLICBS_009616 (90643463); D-galacturonate reductase: PLICBS_006383 (28892593). Alternatively: L-Galactonate + NAD+ <=> D-Galacturonate + NADH + H+ (R10565, EC 1.1.1.-). Catalysed by D-galacturonate reductase: PLICBS_009616.
2. L-Galactonate <=> 2-Dehydro-3-deoxy-L-galactonate. L-Galactonate <=> 2-Dehydro-3-deoxy-L-galactonate + H2O (R10532, EC 4.2.1.146). Catalysed by L-galactonate dehydratase: PLICBS_007730 (28886244), PLICBS_008771 (28889812).
3. 2-Dehydro-3-deoxy-L-galactonate <=> L-Glyceraldehyde. 2-Dehydro-3-deoxy-L-galactonate <=> Pyruvate + L-Glyceraldehyde (R10550, EC 4.1.2.54). Catalysed by L-threo-3-deoxy-hexylosonate aldolase: PLICBS_009615 (28890278).
4. L-Glyceraldehyde <=> Glycerol. L-Glyceraldehyde + NADPH + H+ <=> Glycerol + NADP+ (R10563, EC 1.1.1.372). Catalysed by L-glyceraldehyde reductase: PLICBS_005812 (28884578).

N-glycan precursor trimming (module M00073, complete in this genome)
1. (Glc)3 (GlcNAc)2 (Man)9 (Asn)1 <=> (Glc)2 (GlcNAc)2 (Man)9 (Asn)1. H2O + G00009 <=> beta-D-Glucose + G00171 (R05979, EC 3.2.1.106). Catalysed by mannosyl-oligosaccharide glucosidase: PLICBS_009650 (28890316).
2. (Glc)2 (GlcNAc)2 (Man)9 (Asn)1 <=> (Glc)1 (GlcNAc)2 (Man)9 (Asn)1. H2O + G00171 <=> D-Glucose + G00010 (R05980, EC 3.2.1.207). Catalysed by mannosyl-oligosaccharide alpha-1,3-glucosidase: PLICBS_009685 (28890350).
3. (Glc)1 (GlcNAc)2 (Man)9 (Asn)1 <=> (GlcNAc)2 (Man)9 (Asn)1. H2O + G00010 <=> D-Glucose + G00011 (R05981, EC 3.2.1.207). Catalysed by mannosyl-oligosaccharide alpha-1,3-glucosidase: PLICBS_009685.
4. (GlcNAc)2 (Man)9 (Asn)1 <=> (GlcNAc)2 (Man)8 (Asn)1. H2O + G00011 <=> D-Mannose + G10694 (R06722, EC 3.2.1.209). Catalysed by endoplasmic reticulum Man9GlcNAc2 1,2-alpha-mannosidase: PLICBS_007363 (28885842).
5. (GlcNAc)2 (Man)8 (Asn)1 <=> (GlcNAc)2 (Man)5 (Asn)1. G10694 + 3 H2O <=> G00012 + 3 D-Mannose (R12479, EC 3.2.1.113). Catalysed by mannosyl-oligosaccharide alpha-1,2-mannosidase: PLICBS_000565 (28883467), PLICBS_005363 (28884090), PLICBS_007543 (28886032), PLICBS_007724 (28886238), PLICBS_010525 (28891394), PLICBS_010448 (28891485).

Molybdenum cofactor biosynthesis, GTP => molybdenum cofactor (module M00880, complete in this genome)
1. GTP <=> (8S)-3',8-Cyclo-7,8-dihydroguanosine 5'-triphosphate. GTP + S-Adenosyl-L-methionine + Reduced acceptor <=> (8S)-3',8-Cyclo-7,8-dihydroguanosine 5'-triphosphate + 5'-Deoxyadenosine + L-Methionine + Acceptor (R09394, EC 4.1.99.22). Catalysed by GTP 3',8-cyclase: PLICBS_002792 (28887552).
2. (8S)-3',8-Cyclo-7,8-dihydroguanosine 5'-triphosphate <=> Precursor Z. (8S)-3',8-Cyclo-7,8-dihydroguanosine 5'-triphosphate + H2O <=> Precursor Z + Diphosphate (R11372, EC 4.6.1.17). Catalysed by cyclic pyranopterin monophosphate synthase: PLICBS_002791 (28887551).
3. Precursor Z <=> Molybdopterin. Precursor Z + 2 Thiocarboxy-[sulfur-carrier protein] <=> Molybdopterin + 2 Sulfur-carrier protein (R09395, EC 2.8.1.12). Catalysed by molybdopterin synthase catalytic subunit: PLICBS_003314 (28888101).
4. Molybdopterin <=> Adenylated molybdopterin. ATP + Molybdopterin <=> Diphosphate + Adenylated molybdopterin (R09726, EC 2.7.7.75). Catalysed by gephyrin: PLICBS_001110 (28882863).
5. Adenylated molybdopterin <=> Molybdoenzyme molybdenum cofactor. Adenylated molybdopterin + Molybdate <=> Molybdoenzyme molybdenum cofactor + AMP + H2O (R09735, EC 2.10.1.1). Catalysed by gephyrin: PLICBS_001110.

GABA (gamma-Aminobutyrate) shunt (module M00027, complete in this genome)
1. L-Glutamate <=> 4-Aminobutanoate. L-Glutamate <=> 4-Aminobutanoate + CO2 (R00261, EC 4.1.1.15). Catalysed by glutamate decarboxylase: PLICBS_000488 (28883555), PLICBS_005340 (28884062), PLICBS_008137 (28889423), PLICBS_006192 (90643085).
2. 4-Aminobutanoate <=> Succinate semialdehyde. 4-Aminobutanoate + 2-Oxoglutarate <=> Succinate semialdehyde + L-Glutamate (R01648, EC 2.6.1.19). Catalysed by 4-aminobutyrate aminotransferase / (S)-3-amino-2-methylpropionate transaminase: PLICBS_000586 (28883442).
3. Succinate semialdehyde <=> Succinate. Succinate semialdehyde + NAD+ + H2O <=> Succinate + NADH + H+ (R00713, EC 1.2.1.16). Catalysed by succinate-semialdehyde dehydrogenase / glutarate-semialdehyde dehydrogenase: PLICBS_004451 (28891252). Alternatively: Succinate semialdehyde + NADP+ + H2O <=> Succinate + NADPH + H+ (R00714, EC 1.2.1.16, 1.2.1.79). Catalysed by succinate-semialdehyde dehydrogenase / glutarate-semialdehyde dehydrogenase: PLICBS_004451.

Methionine degradation (module M00035, complete in this genome)
1. L-Methionine <=> S-Adenosyl-L-methionine. Reaction R00177 (PLICBS_002545), as in step 1 of module M00034.
2. S-Adenosyl-L-methionine <=> S-Adenosyl-L-homocysteine. S-Adenosyl-L-methionine + DNA cytosine <=> S-Adenosyl-L-homocysteine + 5-Methylcytosine in DNA (R04858, EC 2.1.1.37). Catalysed by DNA (cytosine-5)-methyltransferase 1: PLICBS_005246 (28883963).
3. S-Adenosyl-L-homocysteine <=> L-Homocysteine. S-Adenosyl-L-homocysteine + H2O <=> Adenosine + L-Homocysteine (R00192, EC 3.13.2.1). Catalysed by adenosylhomocysteinase: PLICBS_000512 (28883527).
4. L-Serine + L-Homocysteine <=> L-Cystathionine. L-Serine + L-Homocysteine <=> L-Cystathionine + H2O (R01290, EC 4.2.1.22). Catalysed by cystathionine beta-synthase: PLICBS_001696 (28882265).

Adenine ribonucleotide biosynthesis, IMP => ADP,ATP (module M00049, complete in this genome)
1. IMP <=> N6-(1,2-Dicarboxyethyl)-AMP. GTP + IMP + L-Aspartate <=> GDP + Orthophosphate + N6-(1,2-Dicarboxyethyl)-AMP (R01135, EC 6.3.4.4). Catalysed by adenylosuccinate synthase: PLICBS_002127 (28886806).
2. N6-(1,2-Dicarboxyethyl)-AMP <=> AMP. N6-(1,2-Dicarboxyethyl)-AMP <=> Fumarate + AMP (R01083, EC 4.3.2.2). Catalysed by adenylosuccinate lyase: PLICBS_006852.
3. AMP => ADP. ATP + AMP <=> 2 ADP (R00127, EC 2.7.4.3). Catalysed by adenylate kinase: PLICBS_009217 (28888786); adenylate kinase: PLICBS_008753 (28889829). Alternatively: Nucleoside triphosphate + AMP <=> NDP + ADP (R00333, EC 2.7.4.10). Catalysed by nucleoside-triphosphate--adenylate kinase: PLICBS_009987 (90643493).
4. ADP <=> ATP. ATP + NDP <=> ADP + Nucleoside triphosphate (R00331, EC 2.7.4.6). Catalysed by nucleoside-diphosphate kinase: PLICBS_009686.

Formaldehyde assimilation, xylulose monophosphate pathway (module M00344, complete in this genome)
1. Formaldehyde <=> Glycerone. D-Xylulose 5-phosphate + Formaldehyde <=> D-Glyceraldehyde 3-phosphate + Glycerone (R01440, EC 2.2.1.3). Catalysed by dihydroxyacetone synthase: PLICBS_006825 (28885255), PLICBS_009837 (90643476).
2. Glycerone <=> Glycerone phosphate. ATP + Glycerone <=> ADP + Glycerone phosphate (R01011, EC 2.7.1.29). Catalysed by triose/dihydroxyacetone kinase / FAD-AMP lyase (cyclizing): PLICBS_009492 (28890151), PLICBS_004546 (28891152), PLICBS_010466 (28891460), PLICBS_003861 (90642803).
3. Glycerone phosphate <=> D-Fructose 1,6-bisphosphate. Reaction R01068 (PLICBS_006872), as in step 4 of module M00001.
4. D-Fructose 1,6-bisphosphate <=> D-Fructose 6-phosphate. Reaction R00762 (PLICBS_007695, PLICBS_003859), as in step 8 of module M00003.

Glycine cleavage system (module M00621, complete in this genome)
1. Glycine + Lipoylprotein <=> [Protein]-S8-aminomethyldihydrolipoyllysine + CO2 (R03425, EC 1.4.4.2). Catalysed by glycine cleavage system P protein (glycine dehydrogenase): PLICBS_003388 (28888182).
2. [Protein]-S8-aminomethyldihydrolipoyllysine + Tetrahydrofolate <=> Dihydrolipoylprotein + 5,10-Methylenetetrahydrofolate + Ammonia (R04125, EC 2.1.2.10). Catalysed by glycine cleavage system T protein (aminomethyltransferase): PLICBS_007156 (90643204).
3. Dihydrolipoylprotein <=> Lipoylprotein. Dihydrolipoylprotein + NAD+ <=> Lipoylprotein + NADH + H+ (R03815, EC 1.8.1.4). Catalysed by dihydrolipoyl dehydrogenase: PLICBS_005677.
4. From the substrate of step 2: Glycine + Tetrahydrofolate <=> Ammonia + 5,10-Methylenetetrahydrofolate. Glycine + Tetrahydrofolate + NAD+ <=> 5,10-Methylenetetrahydrofolate + Ammonia + CO2 + NADH + H+ (R01221, EC 1.4.1.27). Catalysed by glycine cleavage system P protein (glycine dehydrogenase): PLICBS_003388; dihydrolipoyl dehydrogenase: PLICBS_005677; glycine cleavage system T protein (aminomethyltransferase): PLICBS_007156; glycine cleavage system H protein: PLICBS_008947 (28892798).

Galactose degradation, Leloir pathway, galactose => alpha-D-glucose-1P (module M00632, complete in this genome)
1. D-Galactose <=> alpha-D-Galactose (R10619, EC 5.1.3.3). Catalysed by aldose 1-epimerase: PLICBS_005534 (28884267), PLICBS_008312 (28889228).
2. alpha-D-Galactose <=> alpha-D-Galactose 1-phosphate. ATP + alpha-D-Galactose <=> ADP + alpha-D-Galactose 1-phosphate (R01092, EC 2.7.1.6). Catalysed by galactokinase: PLICBS_006855 (28885283).
3. alpha-D-Galactose 1-phosphate + UDP-glucose <=> UDP-alpha-D-galactose + D-Glucose 1-phosphate. UDP-glucose + alpha-D-Galactose 1-phosphate <=> D-Glucose 1-phosphate + UDP-alpha-D-galactose (R00955, EC 2.7.7.12). Catalysed by UDPglucose--hexose-1-phosphate uridylyltransferase: PLICBS_000449 (28883603).
4. UDP-alpha-D-galactose <=> UDP-glucose. UDP-glucose <=> UDP-alpha-D-galactose (R00291, EC 5.1.3.2). Catalysed by UDP-glucose 4-epimerase: PLICBS_000425 (28883632).

Assimilatory nitrate reduction, nitrate => ammonia (module M00531, complete in this genome)
1. Nitrate <=> Nitrite. Nitrite + NAD+ + H2O <=> Nitrate + NADH + H+ (R00794, EC 1.7.1.1, 1.7.1.2). Catalysed by nitrate reductase (NAD(P)H): PLICBS_001215 (28882782), PLICBS_004620 (28891066). Alternatively: Nitrite + NADP+ + H2O <=> Nitrate + NADPH + H+ (R00796, EC 1.7.1.2, 1.7.1.3). Catalysed by nitrate reductase (NAD(P)H): PLICBS_001215, PLICBS_004620.
2. Nitrite <=> Ammonia. Ammonia + 3 NAD+ + 2 H2O <=> Nitrite + 3 NADH + 3 H+ (R00787, EC 1.7.1.4). Catalysed by nitrite reductase (NAD(P)H): PLICBS_006083 (28884883). Alternatively: Ammonia + 3 NADP+ + 2 H2O <=> Nitrite + 3 NADPH + 3 H+ (R00789, EC 1.7.1.4). Catalysed by nitrite reductase (NAD(P)H): PLICBS_006083.

Leucine biosynthesis, 2-oxoisovalerate => 2-oxoisocaproate (module M00432, complete in this genome)
1. 3-Methyl-2-oxobutanoic acid + Acetyl-CoA <=> alpha-Isopropylmalate. alpha-Isopropylmalate + CoA <=> Acetyl-CoA + 3-Methyl-2-oxobutanoic acid + H2O (R01213, EC 2.3.3.13). Catalysed by 2-isopropylmalate synthase: PLICBS_003343 (28888132).
2. alpha-Isopropylmalate => (2R,3S)-3-Isopropylmalate. alpha-Isopropylmalate <=> 2-Isopropylmaleate + H2O (R03968, EC 4.2.1.33). Catalysed by 3-isopropylmalate dehydratase: PLICBS_001046 (28882932). Then: (2R,3S)-3-Isopropylmalate <=> 2-Isopropylmaleate + H2O (R04001, EC 4.2.1.33). Catalysed by 3-isopropylmalate dehydratase: PLICBS_001046.
3. (2R,3S)-3-Isopropylmalate <=> 4-Methyl-2-oxopentanoate. (2R,3S)-3-Isopropylmalate + NAD+ <=> (2S)-2-Isopropyl-3-oxosuccinate + NADH + H+ (R04426, EC 1.1.1.85). Catalysed by 3-isopropylmalate dehydrogenase: PLICBS_001391 (28882594), PLICBS_009470 (28890131). Then: 4-Methyl-2-oxopentanoate + CO2 <=> (2S)-2-Isopropyl-3-oxosuccinate (R01652). Non-enzymatic.

Fatty acid biosynthesis, initiation (module M00082, complete in this genome)
1. Acetyl-CoA <=> Malonyl-CoA. ATP + Acetyl-CoA + HCO3- <=> ADP + Orthophosphate + Malonyl-CoA (R00742, EC 6.4.1.2). Catalysed by acetyl-CoA carboxylase / biotin carboxylase 1: PLICBS_001741 (28882214).
2. Malonyl-CoA <=> Malonyl-[acyl-carrier protein]. Malonyl-CoA + Acyl-carrier protein <=> CoA + Malonyl-[acyl-carrier protein] (R01626, EC 2.3.1.39, 2.3.1.86). Catalysed by [acyl-carrier-protein] S-malonyltransferase: PLICBS_004922 (28890740); fatty acid synthase subunit beta, fungi type: PLICBS_001137.
3. From the substrate of step 1: Acetyl-CoA <=> Acetyl-[acyl-carrier protein]. Acetyl-CoA + Acyl-carrier protein <=> CoA + Acetyl-[acyl-carrier protein] (R01624, EC 2.3.1.86). Catalysed by fatty acid synthase subunit beta, fungi type: PLICBS_001137.
4. Acetyl-[acyl-carrier protein] + Malonyl-[acyl-carrier protein] <=> Acetoacetyl-[acp]. Reaction R04355 (PLICBS_001136, PLICBS_003052), as in step 1 of module M00083.

Triacylglycerol biosynthesis (module M00089, complete in this genome)
1. sn-Glycerol 3-phosphate <=> 1-Acyl-sn-glycerol 3-phosphate. sn-Glycerol 3-phosphate + Acyl-CoA <=> 1-Acyl-sn-glycerol 3-phosphate + CoA (R00851, EC 2.3.1.15). Catalysed by glycerol-3-phosphate O-acyltransferase / dihydroxyacetone phosphate acyltransferase: PLICBS_006142 (28884947).
2. 1-Acyl-sn-glycerol 3-phosphate <=> Phosphatidate. Phosphatidate + CoA <=> 1-Acyl-sn-glycerol 3-phosphate + Acyl-CoA (R02241, EC 2.3.1.51). Catalysed by lysophosphatidate acyltransferase: PLICBS_003175 (28887958); lysophospholipid acyltransferase: PLICBS_002307 (28886999); TAG lipase / steryl ester hydrolase / phospholipase A2 / LPA acyltransferase: PLICBS_008785 (28889793); 1-acylglycerol-3-phosphate O-acyltransferase: PLICBS_010614 (28891303).
3. Phosphatidate <=> 1,2-Diacyl-sn-glycerol. Phosphatidate + H2O <=> 1,2-Diacyl-sn-glycerol + Orthophosphate (R02239, EC 3.1.3.4). Catalysed by phosphatidate phosphatase LPIN: PLICBS_004466 (28891236).
4. 1,2-Diacyl-sn-glycerol <=> Triacylglycerol. Triacylglycerol + CoA <=> 1,2-Diacyl-sn-glycerol + Acyl-CoA (R02251, EC 2.3.1.20). Catalysed by diacylglycerol O-acyltransferase 1: PLICBS_003117 (28887902).

UDP-GlcNAc biosynthesis, eukaryotes, Fru-6P => UDP-GlcNAc (module M00892, complete in this genome)
1. D-Fructose 6-phosphate <=> D-Glucosamine 6-phosphate. L-Glutamine + D-Fructose 6-phosphate <=> L-Glutamate + D-Glucosamine 6-phosphate (R00768, EC 2.6.1.16). Catalysed by glutamine---fructose-6-phosphate transaminase (isomerizing): PLICBS_007103 (28885548).
2. D-Glucosamine 6-phosphate <=> N-Acetyl-D-glucosamine 6-phosphate. Acetyl-CoA + D-Glucosamine 6-phosphate <=> CoA + N-Acetyl-D-glucosamine 6-phosphate (R02058, EC 2.3.1.4). Catalysed by glucosamine-phosphate N-acetyltransferase: PLICBS_003948 (28891887), PLICBS_006356 (28893612).
3. N-Acetyl-D-glucosamine 6-phosphate <=> N-Acetyl-alpha-D-glucosamine 1-phosphate (R08193, EC 5.4.2.3). Catalysed by phosphoacetylglucosamine mutase: PLICBS_007171 (28885633).
4. N-Acetyl-alpha-D-glucosamine 1-phosphate <=> UDP-N-acetyl-alpha-D-glucosamine. UTP + N-Acetyl-alpha-D-glucosamine 1-phosphate <=> Diphosphate + UDP-N-acetyl-alpha-D-glucosamine (R00416, EC 2.7.7.23). Catalysed by UDP-N-acetylglucosamine/UDP-N-acetylgalactosamine diphosphorylase: PLICBS_004470 (28891232).

Phenylalanine biosynthesis, chorismate => phenylpyruvate => phenylalanine (module M00024, complete in this genome)
1. Chorismate <=> Prephenate (R01715, EC 5.4.99.5). Catalysed by chorismate mutase: PLICBS_001058 (28882920).
2. Prephenate <=> Phenylpyruvate. Prephenate <=> Phenylpyruvate + H2O + CO2 (R01373, EC 4.2.1.51). Catalysed by prephenate dehydratase: PLICBS_000673 (28883349).
3. Phenylpyruvate <=> L-Phenylalanine. L-Phenylalanine + 2-Oxoglutarate <=> Phenylpyruvate + L-Glutamate (R00694, EC 2.6.1.1, 2.6.1.5, 2.6.1.57, 2.6.1.9). Catalysed by histidinol-phosphate aminotransferase: PLICBS_000997; aromatic amino acid aminotransferase I / 2-aminoadipate transaminase: PLICBS_006998; aspartate aminotransferase, cytoplasmic: PLICBS_000849; aspartate aminotransferase, mitochondrial: PLICBS_009225.

C10-C20 isoprenoid biosynthesis, non-plant eukaryotes (module M00367, complete in this genome)
1. Dimethylallyl diphosphate + Isopentenyl diphosphate <=> Geranyl diphosphate. Dimethylallyl diphosphate + Isopentenyl diphosphate <=> Diphosphate + Geranyl diphosphate (R01658, EC 2.5.1.1). Catalysed by farnesyl diphosphate synthase: PLICBS_009476 (28890138); geranylgeranyl diphosphate synthase, type III: PLICBS_004997 (28890644).
2. Geranyl diphosphate + Isopentenyl diphosphate <=> trans,trans-Farnesyl diphosphate. Geranyl diphosphate + Isopentenyl diphosphate <=> Diphosphate + trans,trans-Farnesyl diphosphate (R02003, EC 2.5.1.10). Catalysed by farnesyl diphosphate synthase: PLICBS_009476; geranylgeranyl diphosphate synthase, type III: PLICBS_004997.
3. trans,trans-Farnesyl diphosphate + Isopentenyl diphosphate <=> Geranylgeranyl diphosphate. trans,trans-Farnesyl diphosphate + Isopentenyl diphosphate <=> Diphosphate + Geranylgeranyl diphosphate (R02061, EC 2.5.1.29). Catalysed by geranylgeranyl diphosphate synthase, type III: PLICBS_004997.

Proline biosynthesis, glutamate => proline (module M00015, complete in this genome)
1. L-Glutamate <=> L-Glutamyl 5-phosphate. ATP + L-Glutamate <=> ADP + L-Glutamyl 5-phosphate (R00239, EC 2.7.2.11). Catalysed by glutamate 5-kinase: PLICBS_002854 (28887614).
2. L-Glutamyl 5-phosphate <=> L-Glutamate 5-semialdehyde. L-Glutamate 5-semialdehyde + Orthophosphate + NADP+ <=> L-Glutamyl 5-phosphate + NADPH + H+ (R03313, EC 1.2.1.41). Catalysed by glutamate-5-semialdehyde dehydrogenase: PLICBS_004970 (28890682).
3. L-Glutamate 5-semialdehyde <=> (S)-1-Pyrroline-5-carboxylate. L-Glutamate 5-semialdehyde <=> (S)-1-Pyrroline-5-carboxylate + H2O (R03314). Non-enzymatic.
4. (S)-1-Pyrroline-5-carboxylate <=> L-Proline. L-Proline + NADP+ <=> (S)-1-Pyrroline-5-carboxylate + NADPH + H+ (R01251, EC 1.5.1.2). Catalysed by pyrroline-5-carboxylate reductase: PLICBS_005218 (28883923), PLICBS_003023 (28887793).

Acylglycerol degradation (module M00098, complete in this genome)
1. Triacylglycerol <=> 1,2-Diacyl-sn-glycerol. Triacylglycerol + H2O <=> 1,2-Diacyl-sn-glycerol + Fatty acid (R02250, EC 3.1.1.3). Catalysed by triacylglycerol lipase: PLICBS_010305 (28891643); TAG lipase / steryl ester hydrolase / phospholipase A2 / LPA acyltransferase: PLICBS_008785; TAG lipase / lysophosphatidylethanolamine acyltransferase: PLICBS_002442 (28887167); lipase ATG15: PLICBS_002273 (28886961).
2. 1,2-Diacyl-sn-glycerol <=> 1-Acylglycerol. 1,2-Diacyl-sn-glycerol + H2O <=> 1-Acylglycerol + Fatty acid (R02687, EC 3.1.1.3). Catalysed by triacylglycerol lipase: PLICBS_010305; TAG lipase / steryl ester hydrolase / phospholipase A2 / LPA acyltransferase: PLICBS_008785; TAG lipase / lysophosphatidylethanolamine acyltransferase: PLICBS_002442; lipase ATG15: PLICBS_002273.
3. 1-Acylglycerol <=> Glycerol. 1-Acylglycerol + H2O <=> Glycerol + Fatty acid (R01351, EC 3.1.1.23). Catalysed by acylglycerol lipase: PLICBS_001283 (28882712).

UDP-Glc biosynthesis, Glc => UDP-Glc (module M00549, complete in this genome)
1. alpha-D-Glucose <=> alpha-D-Glucose 6-phosphate. Reaction R01786 (PLICBS_001616, PLICBS_006086, PLICBS_002458, PLICBS_006402), as in step 1 of module M00001.
2. alpha-D-Glucose 6-phosphate <=> D-Glucose 1-phosphate. D-Glucose 1-phosphate <=> alpha-D-Glucose 6-phosphate (R00959, EC 5.4.2.2). Catalysed by phosphoglucomutase: PLICBS_002579 (28887319).
3. D-Glucose 1-phosphate <=> UDP-glucose. UTP + D-Glucose 1-phosphate <=> Diphosphate + UDP-glucose (R00289, EC 2.7.7.9). Catalysed by UTP--glucose-1-phosphate uridylyltransferase: PLICBS_002439 (28887161).

Phosphatidylcholine (PC) biosynthesis, PE => PC (module M00091, complete in this genome)
1. Phosphatidylethanolamine <=> Phosphatidyl-N-methylethanolamine. S-Adenosyl-L-methionine + Phosphatidylethanolamine <=> S-Adenosyl-L-homocysteine + Phosphatidyl-N-methylethanolamine (R02056, EC 2.1.1.17). Catalysed by phosphatidylethanolamine/phosphatidyl-N-methylethanolamine N-methyltransferase: PLICBS_006093 (28884894); phosphatidylethanolamine N-methyltransferase: PLICBS_000797 (28883215).
2. Phosphatidyl-N-methylethanolamine <=> Phosphatidyl-N-dimethylethanolamine. S-Adenosyl-L-methionine + Phosphatidyl-N-methylethanolamine <=> S-Adenosyl-L-homocysteine + Phosphatidyl-N-dimethylethanolamine (R03424, EC 2.1.1.71). Catalysed by phosphatidylethanolamine/phosphatidyl-N-methylethanolamine N-methyltransferase: PLICBS_006093.
3. Phosphatidyl-N-dimethylethanolamine <=> Phosphatidylcholine. S-Adenosyl-L-methionine + Phosphatidyl-N-dimethylethanolamine <=> S-Adenosyl-L-homocysteine + Phosphatidylcholine (R01320, EC 2.1.1.71). Catalysed by phosphatidylethanolamine/phosphatidyl-N-methylethanolamine N-methyltransferase: PLICBS_006093.

Phosphatidylethanolamine (PE) biosynthesis, ethanolamine => PE (module M00092, complete in this genome)
1. Ethanolamine <=> Ethanolamine phosphate. ATP + Ethanolamine <=> ADP + Ethanolamine phosphate (R01468, EC 2.7.1.82). Catalysed by ethanolamine kinase: PLICBS_006974 (28885412).
2. Ethanolamine phosphate <=> CDP-ethanolamine. CTP + Ethanolamine phosphate <=> Diphosphate + CDP-ethanolamine (R02038, EC 2.7.7.14). Catalysed by ethanolamine-phosphate cytidylyltransferase: PLICBS_001843 (28886491).
3. CDP-ethanolamine <=> Phosphatidylethanolamine. CDP-ethanolamine + 1,2-Diacyl-sn-glycerol <=> CMP + Phosphatidylethanolamine (R02057, EC 2.7.8.1). Catalysed by ethanolaminephosphotransferase: PLICBS_001483 (28882490), PLICBS_004169 (28892162).

Phosphatidylethanolamine (PE) biosynthesis, PA => PS => PE (module M00093, complete in this genome)
1. Phosphatidate <=> CDP-diacylglycerol. CTP + Phosphatidate <=> Diphosphate + CDP-diacylglycerol (R01799, EC 2.7.7.41). Catalysed by phosphatidate cytidylyltransferase: PLICBS_004782 (28890890).
2. CDP-diacylglycerol <=> Phosphatidylserine. CDP-diacylglycerol + L-Serine <=> CMP + Phosphatidylserine (R01800, EC 2.7.8.8). Catalysed by CDP-diacylglycerol---serine O-phosphatidyltransferase: PLICBS_005655 (28884392).
